Styrene degradation - Porphyrobacter sp. YT40
KEGG pathway pot00643
Organism: Porphyrobacter sp. YT40 (Prokaryotes > Bacteria > Alphaproteobacteria > Porphyrobacter)
Genes are placed on KEGG's reference pathway by orthology. The organism may not use every step.
Class: Metabolism > Xenobiotics biodegradation and metabolism

Reactions
- 4-Fumarylacetoacetate => Fumarate + Acetoacetate. Acetoacetate + Fumarate <=> 4-Fumarylacetoacetate + H2O (R01364, EC 3.7.1.2). Catalysed by fumarylacetoacetate (FAA) hydrolase: E2E27_08400.
- Acrylamide => Acrylic acid. Acrylic acid + Ammonia <=> Acrylamide + H2O (R05551, EC 3.5.1.4). Catalysed by amidase: E2E27_06850, E2E27_09645.
- 2-Phenylacetamide => Phenylacetic acid. 2-Phenylacetamide + H2O <=> Phenylacetic acid + Ammonia (R02540, EC 3.5.1.4). Catalysed by amidase: E2E27_06850, E2E27_09645.
- Phenylacetonitrile => Phenylacetic acid. Phenylacetonitrile + 2 H2O <=> Phenylacetic acid + Ammonia (R07855, EC 3.5.5.1). Catalysed by nitrilase: E2E27_10135.
